Cardiolipin Biosynthesis CL(12:0/14:1(11Z)/16:0/28:0) (SMP0005634, PW006432)

Organism: Saccharomyces cerevisiae
Category: Metabolite Pathway / Metabolic

Summary
The biosynthesis of cardiolipin (CL) begins in the endoplasmic reticulum. Glycerone phosphate interacts with an NADPH resulting in the release of NADP and glycerol 3-phosphate. Glycerol 3-phosphate reacts with glycerol-3-phosphate O-acyltransferase resulting in the release of 1-acyl-sn-glycerol 3-phosphate (lysophosphatidic acid or LysoPA). The resulting compound reacts with an acyl-CoA via lysophosphatidate acyltransferase, resulting in the release of a phosphatidic acid (PA or 1,2-diacyl-sn-glycerol 3-phosphate). Phosphatidic acid is transported to the mitochondrial outer membrane. Once in, it gets transported into the mitochondrial inner membrane. The phosphatidic acid reacts with cytidine triphosphate through a phosphatidate cytidyltransferase resulting in the release of a CDP-diacylglycerol (CDP-DG). The resulting compound reacts with a glycerol 3-phosphate through a CDP-diacylglycerol-glycerol-3-phosphate 3-phosphatidyltransferase resulting in the release of cytidine monophosphate and phosphatidylglycerophosphate (PGP). PGP reacts with phosphatidylglycerophosphatase GEP4 resulting in the release of phosphatidylglycerol (PG). PG reacts with a CDP-DG through a cardiolipin synthase resulting in the release of CL and cytidine monophosphate. Cardiolipin remodelling begins with the removal of an acyl chain to form 1-monolysocardiolipin (1-MLCL) via the lipase Cld1p. This is followed by the enzyme Taz1p transferring an acyl chain from a phospholipid (e.g. phosphatidylcholine) to reform cardiolipin.

Proteins
Glycerol-3-phosphate O-acyltransferase 2 (GPT2, P36148); Glycerol-3-phosphate O-acyltransferase 1 (SCT1, P32784); acyl-CoA:lyso-phospholipid acyltransferase (ALE1, Q08548); Probable 1-acyl-sn-glycerol-3-phosphate acyltransferase (SLC1, P33333); Lipase 4 (TGL4, P36165); Lysophosphatidic acid:oleoyl-CoA acyltransferase 1 (LOA1, Q06508); Lipase 5 (TGL5, Q12043); CDP-diacylglycerol--glycerol-3-phosphate 3-phosphatidyltransferase (PGS1, P25578); Phosphatidate cytidylyltransferase, mitochondrial (TAM41, P53230); Phosphatidylglycerophosphatase GEP4, mitochondrial (GEP4, P38812); Protein UPS1, mitochondrial (UPS1, Q05776); Mitochondrial distribution and morphology protein 34 (MDM34, P53083); Phosphatidate cytidylyltransferase (CDS1, P38221); Mitochondrial distribution and morphology protein 35 (MDM35, O60200); Maintenance of mitochondrial morphology protein 1 (MMM1, P41800); Mitochondrial distribution and morphology protein 10 (MDM10, P18409); Mitochondrial distribution and morphology protein 12 (MDM12, Q92328); Cardiolipin synthase (CMP-forming) (CRD1, Q07560); lipase Cldp1 (CENPK1137D_3078, N1P9W4); transacylase Taz1p (CENPK1137D_1833, N1NWI7)

Metabolites
(2E)-Hexadecenoyl-CoA; 1-MLCL(0:0/16:0/16:0/16:0); 1-palmitoylglycerol 3-phosphate; 2-MLCL(16:0/16:0/16:0/0:0); CDP-DG(12:0/14:1(11Z)); CDP-DG(16:0/28:0); CL(12:0/14:1(11Z)/16:0/28:0); Coenzyme A; Cytidine monophosphate; Cytidine triphosphate; Glycerol 3-phosphate; Glycerone phosphate; Hydrogen Ion; NADP; NADPH; PA(12:0/14:1(11Z)); PG(16:0/16:0); PGP(16:0/16:0); Palmityl-CoA; Phosphate; Pyrophosphate; Water

Steps
1. Hydrogen Ion + Glycerone phosphate + NADPH => NADP + Glycerol 3-phosphate
2. (2E)-Hexadecenoyl-CoA + Glycerol 3-phosphate => Coenzyme A + 1-palmitoylglycerol 3-phosphate; catalyst: Glycerol-3-phosphate O-acyltransferase (GPT2, SCT1)
3. Palmityl-CoA + 1-palmitoylglycerol 3-phosphate => Coenzyme A + PA(12:0/14:1(11Z)); catalyst: oleoyl-CoA: lysophosphatidate acyltransferase (LOA1, ALE1, TGL4, SLC1, TGL5)
4. Transport: PA(12:0/14:1(11Z)) [Endoplasmic Reticulum] => PA(12:0/14:1(11Z)) [Mitochondrial Outer Membrane]; transporter: ERMES COMPLEX (MMM1, MDM12, MDM10, MDM34)
5. Transport: PA(12:0/14:1(11Z)) [Mitochondrial Outer Membrane] => PA(12:0/14:1(11Z)) [Inner Membrane]; transporter: Ups1/Mdm35p heterodimer (UPS1, MDM35)
6. PA(12:0/14:1(11Z)) + Cytidine triphosphate + Hydrogen Ion => CDP-DG(12:0/14:1(11Z)) + Pyrophosphate; catalyst: Phosphatidate cytidylyltransferase (CDS1, TAM41); EC 2.7.7.41
7. CDP-DG(12:0/14:1(11Z)) + Glycerol 3-phosphate => Cytidine monophosphate + PGP(16:0/16:0) + Hydrogen Ion; catalyst: CDP-diacylglycerol--glycerol-3-phosphate 3-phosphatidyltransferase (PGS1); EC 2.7.8.5
8. Water + PGP(16:0/16:0) => PG(16:0/16:0) + Phosphate; catalyst: Phosphatidylglycerophosphatase GEP4, mitochondrial (GEP4); EC 3.1.3.27
9. PG(16:0/16:0) + CDP-DG(16:0/28:0) => Cytidine monophosphate + CL(12:0/14:1(11Z)/16:0/28:0) + Hydrogen Ion; catalyst: Cardiolipin synthase (CMP-forming) (CRD1); EC 2.7.8.41
10. CL(12:0/14:1(11Z)/16:0/28:0) => CL(12:0/14:1(11Z)/16:0/28:0) (the change is not specified)
11. CL(12:0/14:1(11Z)/16:0/28:0) => 1-MLCL(0:0/16:0/16:0/16:0); catalyst: lipase Cldp1 (CENPK1137D_3078)
12. 1-MLCL(0:0/16:0/16:0/16:0) => 2-MLCL(16:0/16:0/16:0/0:0)
13. 2-MLCL(16:0/16:0/16:0/0:0) => 2-MLCL(16:0/16:0/16:0/0:0) (the change is not specified)
14. 2-MLCL(16:0/16:0/16:0/0:0) => CL(12:0/14:1(11Z)/16:0/28:0); catalyst: transacylase Taz1p (CENPK1137D_1833)

References
PMID 8196651, PMID 7961476, PMID 15210723, PMID 7476212, PMID 8789261, PMID 9169874, PMID 11544256, PMID 8196765, PMID 24374639, PMID 7608137, PMID 1332308, PMID 8972579, PMID 8203164